Neisseria meningitidis MC58 (ModelSEED/ProjectNotebooks): Transport
Organism: Neisseria meningitidis MC58
46 reactions and 58 genes.
The model file names no subsystems; reactions are grouped by the subsystem or pathway that their identifiers have in BiGG, VMH, KEGG or MetaCyc, so a group may be only a fragment of its pathway.

1. Cobalt-ABC transport (rxn05166)
   ATP [cytosol] + H2O [cytosol] + Co2+ [extracellular space] -> Co2+ [cytosol] + ADP [cytosol] + Phosphate [cytosol] + H+ [cytosol]
   Genes: GAP

2. Putrescine-ABC transport (rxn05163), EC 3.6.3.31
   ATP [cytosol] + H2O [cytosol] + Putrescine [extracellular space] -> Putrescine [cytosol] + ADP [cytosol] + Phosphate [cytosol] + H+ [cytosol]
   Genes: peg_590 or peg_1534 or peg_588 or peg_589 or peg_601

3. Sulfate-ABC transport (rxn05153), EC 3.6.3.25
   ATP [cytosol] + H2O [cytosol] + Sulfate [extracellular space] -> Sulfate [cytosol] + ADP [cytosol] + Phosphate [cytosol] + H+ [cytosol]
   Genes: peg_855 and peg_856 and peg_985 and peg_854

4. sulfate transport in via proton symport (rxn05651), EC 2.A.53.-.-
   H+ [extracellular space] + Sulfate [extracellular space] <-> Sulfate [cytosol] + H+ [cytosol]
   Genes: UNIVERSAL

5. glycine reversible transport via sodium symport (rxn10537)
   Glycine [extracellular space] + Na+ [extracellular space] <-> Na+ [cytosol] + Glycine [cytosol]
   Genes: peg_169

6. Thiamin-ABC transport (rxn05177), EC 7.6.2.p
   ATP [cytosol] + Thiamin [extracellular space] + H2O [cytosol] -> Thiamin [cytosol] + ADP [cytosol] + Phosphate [cytosol] + H+ [cytosol]
   Genes: peg_41 and peg_1952

7. Spermidine-ABC transport (rxn05175), EC 3.6.3.31
   ATP [cytosol] + H2O [cytosol] + Spermidine [extracellular space] -> Spermidine [cytosol] + ADP [cytosol] + Phosphate [cytosol] + H+ [cytosol]
   Genes: peg_590 or peg_1534 or peg_588 or peg_589 or peg_601

8. Thiosulfate-ABC transport (rxn05176), EC 3.6.3.25, 7.3.2.d
   H2S2O3 [extracellular space] + ATP [cytosol] + H2O [cytosol] -> H2S2O3 [cytosol] + ADP [cytosol] + Phosphate [cytosol] + H+ [cytosol]
   Genes: peg_985 or peg_854

9. D-Methionine-ABC transport (rxn05183), EC 7.4.2.j
   ATP [cytosol] + H2O [cytosol] + D-Methionine [extracellular space] -> ADP [cytosol] + Phosphate [cytosol] + H+ [cytosol] + D-Methionine [cytosol]
   Genes: peg_1876 and peg_1875 and peg_1874

10. potassium transport out via proton antiport (rxn05596), EC 2.A.37.-.-
   K+ [cytosol] + H+ [extracellular space] <-> K+ [extracellular space] + H+ [cytosol]
   Genes: peg_1554 or peg_637

11. Orthophosphate-ABC transport (rxn05145), EC 3.6.3.27, 3.A.1.7.-, 7.3.2.1
   ATP [cytosol] + H2O [cytosol] + Phosphate [extracellular space] <-> ADP [cytosol] + 2 Phosphate [cytosol] + H+ [cytosol]
   Genes: GAP

12. Manganese-ABC transport (rxn05149), EC 3.6.3.35, 3.A.1.15.-, 7.2.2.c
   ATP [cytosol] + H2O [cytosol] + Mn2+ [extracellular space] -> Mn2+ [cytosol] + ADP [cytosol] + Phosphate [cytosol] + H+ [cytosol]
   Genes: GAP

13. Zinc-ABC transport (rxn05150), EC 3.A.1.15.-, 7.2.2.s
   ATP [cytosol] + H2O [cytosol] + Zn2+ [extracellular space] -> Zn2+ [cytosol] + ADP [cytosol] + Phosphate [cytosol] + H+ [cytosol]
   Genes: peg_564 and peg_565 and peg_566

14. cytochrome oxidase bo3 (ubiquinol-8: 2.5 protons) (rxn10113)
   0.5 O2 [cytosol] + Ubiquinol-8 [cytosol] + 2.5 H+ [cytosol] -> 2.5 H+ [extracellular space] + H2O [cytosol] + Ubiquinone-8 [cytosol]
   Genes: peg_1976 or peg_1977 or peg_920

15. NAD(P) transhydrogenase (rxn10125), EC 1.6.1.1
   2 H+ [extracellular space] + NADP [cytosol] + NADH [cytosol] <-> NADPH [cytosol] + 2 H+ [cytosol] + NAD [cytosol]
   Genes: peg_949 and peg_951

16. NADH dehydrogenase (ubiquinone-8 & 3.5 protons) (rxn10122), EC 1.6.5.3
   Ubiquinone-8 [cytosol] + NADH [cytosol] + 4.5 H+ [cytosol] <-> 3.5 H+ [extracellular space] + Ubiquinol-8 [cytosol] + NAD [cytosol]
   Genes: peg_231 and peg_232 and peg_243 and peg_233 and peg_244 and peg_234 and peg_240 and peg_241 and peg_239 and peg_235 and peg_236 and peg_247 and peg_248 and peg_249

17. Fe3+-ABC transport (rxn05195), EC 3.6.3.30, 7.2.2.e
   ATP [cytosol] + fe3 [extracellular space] + H2O [cytosol] -> ADP [cytosol] + fe3 [cytosol] + Phosphate [cytosol] + H+ [cytosol]
   Genes: UNIVERSAL

18. Uracil ion-coupled transport (rxn05197), EC 2.A.40.-.-
   H+ [extracellular space] + Uracil [extracellular space] <-> Uracil [cytosol] + H+ [cytosol]
   Genes: peg_1268

19. magnesium transport via ABC system (rxn10571), EC 3.6.3.2, 7.2.2.m
   ATP [cytosol] + H2O [cytosol] + Mg [extracellular space] -> ADP [cytosol] + Phosphate [cytosol] + Mg [cytosol] + H+ [cytosol]
   Genes: UNIVERSAL

20. L-lactate reversible transport via proton symport (rxn05602)
   H+ [extracellular space] + L-Lactate [extracellular space] <-> L-Lactate [cytosol] + H+ [cytosol]
   Genes: peg_522

21. L-methionine R-oxide transport via ABC system (rxn05614)
   L-methionine R-oxide [extracellular space] + ATP [cytosol] + H2O [cytosol] -> ADP [cytosol] + Phosphate [cytosol] + L-methionine R-oxide [cytosol] + H+ [cytosol]
   Genes: peg_1876 and peg_1875 and peg_1874

22. magnesium transport in/out via permease (no H+) (rxn05616), EC 1.A.35.-.-
   Mg [extracellular space] -> Mg [cytosol]
   Genes: peg_1925

23. L-methionine S-oxide transport via ABC system (rxn05613)
   ATP [cytosol] + H2O [cytosol] + L-Methionine S-oxide [extracellular space] -> L-Methionine S-oxide [cytosol] + ADP [cytosol] + Phosphate [cytosol] + H+ [cytosol]
   Genes: peg_1876 and peg_1875 and peg_1874

24. Tetradecanoate transport via proton symport (rxn10163)
   Myristic acid [extracellular space] + H+ [extracellular space] <-> H+ [cytosol] + Myristic acid [cytosol]
   Genes: peg_84

25. Hexadecanoate transport via proton symport (rxn10162)
   Palmitate [extracellular space] + H+ [extracellular space] <-> H+ [cytosol] + Palmitate [cytosol]
   Genes: peg_84

26. Octadecanoate transport via proton symport (rxn10161)
   ocdca [extracellular space] + H+ [extracellular space] <-> H+ [cytosol] + ocdca [cytosol]
   Genes: peg_84

27. Hypoxanthine ion-coupled transport (rxn05201)
   HYXN [extracellular space] + H+ [extracellular space] <-> H+ [cytosol] + HYXN [cytosol]
   Genes: peg_410

28. Proton sodium antiport (rxn05209)
   Na+ [extracellular space] + H+ [cytosol] <-> Na+ [cytosol] + H+ [extracellular space]
   Genes: peg_510

29. Na+:proline symport (rxn05221)
   Na+ [extracellular space] + L-Proline [extracellular space] <-> L-Proline [cytosol] + Na+ [cytosol]
   Genes: peg_385

30. Ammonia transport via diffusion (rxn05466)
   NH3 [extracellular space] <-> NH3 [cytosol]
   Genes: peg_593

31. CO2 transport via diffusion (rxn05467)
   CO2 [extracellular space] <-> CO2 [cytosol]
   Genes: none (spontaneous)

32. O2 transport via diffusion (rxn05468)
   O2 [extracellular space] <-> O2 [cytosol]
   Genes: none (spontaneous)

33. citrate uptake (rxn05211), EC 2.A.1.6.-
   Citrate [cytosol] + H+ [cytosol] -> Citrate [extracellular space] + H+ [extracellular space]
   Genes: peg_1726

34. L-Methionine ABC transport (rxn05219), EC 3.6.3.22
   ATP [cytosol] + H2O [cytosol] + L-Methionine [extracellular space] -> L-Methionine [cytosol] + ADP [cytosol] + Phosphate [cytosol] + H+ [cytosol]
   Genes: peg_1876 and peg_1875 and peg_1874

35. cytochrome oxidase bd (menaquinol-8: 2 protons) (rxn10806)
   0.5 O2 [cytosol] + 2 H+ [cytosol] + Menaquinol 8 [cytosol] -> Menaquinone 8 [cytosol] + 2 H+ [extracellular space] + H2O [cytosol]
   Genes: peg_1976 or peg_1977 or peg_920

36. Urea transport via facilitate diffusion (rxn05667)
   Urea [extracellular space] <-> Urea [cytosol]
   Genes: none (spontaneous)

37. FE3t4 (rxn05292)
   fe3 [extracellular space] -> fe3 [cytosol]
   Genes: peg_36 and peg_35

38. GLUt4i (rxn05298)
   L-Glutamate [extracellular space] + Na+ [extracellular space] <-> Na+ [cytosol] + L-Glutamate [cytosol]
   Genes: peg_81

39. Ca ATPase (rxn10821)
   ATP [cytosol] + H2O [cytosol] + 2 Ca2+ [cytosol] <-> 2 Ca2+ [extracellular space] + H+ [extracellular space] + ADP [cytosol] + Phosphate [cytosol]
   Genes: GAP

40. chlorideion transport out via diffusion (rxn10473)
   Cl- [extracellular space] <-> Cl- [cytosol]
   Genes: peg_1932

41. D-galactose transport in via proton symport (rxn05566)
   H+ [extracellular space] + Galactose [extracellular space] <-> Galactose [cytosol] + H+ [cytosol]
   Genes: peg_514

42. PIt6 (rxn05312), EC 2.A.20.-.-
   Phosphate [cytosol] + H+ [cytosol] -> H+ [extracellular space] + Phosphate [extracellular space]
   Genes: peg_361

43. H2Ot5 (rxn05319)
   H2O [cytosol] -> H2O [extracellular space]
   Genes: none (spontaneous)

44. iron (II) transport via ABC system (rxn05555)
   ATP [cytosol] + H2O [cytosol] + Fe2+ [extracellular space] -> Fe2+ [cytosol] + ADP [cytosol] + Phosphate [cytosol] + H+ [cytosol]
   Genes: UNIVERSAL

45. Copper transport via ABC system (rxn10481)
   ATP [cytosol] + Cu2+ [extracellular space] + H2O [cytosol] -> ADP [cytosol] + Cu2+ [cytosol] + Phosphate [cytosol] + H+ [cytosol]
   Genes: peg_1010 or peg_1278

46. Copper export via ATPase (rxn05528), EC 3.6.3.-, 3.6.3.4, 3.A.3.-.-
   ATP [cytosol] + H2O [cytosol] + Cu2+ [cytosol] -> Cu2+ [extracellular space] + ADP [cytosol] + Phosphate [cytosol] + H+ [cytosol]
   Genes: peg_1010 or peg_1278

Genes: GAP, peg_590, peg_1534, peg_588, peg_589, peg_601, peg_855, peg_856, peg_985, peg_854, peg_169, peg_41, peg_1952, peg_1876, peg_1875, peg_1874, peg_1554, peg_637, peg_564, peg_565, peg_566, peg_1976, peg_1977, peg_920, peg_949, peg_951, peg_231, peg_232, peg_243, peg_233, peg_244, peg_234, peg_240, peg_241, peg_239, peg_235, peg_236, peg_247, peg_248, peg_249, UNIVERSAL, peg_1268, peg_522, peg_1925, peg_84, peg_410, peg_510, peg_385, peg_593, peg_1726, peg_36, peg_35, peg_81, peg_1932, peg_1010, peg_1278, peg_514, peg_361